Cardiolipin Biosynthesis CL(18:0/18:4(6Z,9Z,12Z,15Z)/22:6(4Z,7Z,10Z,13Z,16Z,19Z)/20:5(5Z,8Z,11Z,14Z,17Z)) (SMP0290354)

Organism: Mus musculus
Category: Metabolite Pathway / Metabolic

Description
Cardiolipin (CL) is an important component of the inner mitochondrial membrane where it constitutes about 20% of the total lipid composition. It is essential for the optimal function of numerous enzymes that are involved in mitochondrial energy metabolism (Wikipedia). Cardiolipin biosynthesis occurs mainly in the mitochondria, but there also exists an alternative synthesis route for CDP-diacylglycerol that takes place in the endoplasmic reticulum. This second route may supplement this pathway. All membrane-localized enzymes are coloured dark green in the image. First, dihydroxyacetone phosphate (or glycerone phosphate) from glycolysis is used by the cytosolic enzyme glycerol-3-phosphate dehydrogenase [NAD(+)] to synthesize sn-glycerol 3-phosphate. Second, the mitochondrial outer membrane enzyme glycerol-3-phosphate acyltransferase esterifies an acyl-group to the sn-1 position of sn-glycerol 3-phosphate to form 1-acyl-sn-glycerol 3-phosphate (lysophosphatidic acid or LPA). Third, the enzyme 1-acyl-sn-glycerol-3-phosphate acyltransferase converts LPA into phosphatidic acid (PA or 1,2-diacyl-sn-glycerol 3-phosphate) by esterifying an acyl-group to the sn-2 position of the glycerol backbone. PA is then transferred to the inner mitochondrial membrane to continue cardiolipin synthesis. Fourth, magnesium-dependent phosphatidate cytidylyltransferase catalyzes the conversion of PA into CDP-diacylglycerol. Fifth, CDP-diacylglycerol--glycerol-3-phosphate 3-phosphatidyltransferase synthesizes phosphatidylglycerophosphate (PGP). Sixth, phosphatidylglycerophosphatase and protein-tyrosine phosphatase dephosphorylates PGP to form phosphatidylglycerol (PG). Last, cardiolipin synthase catalyzes the synthesis of cardiolipin by transferring a phosphatidyl group from a second CDP-diacylglycerol to PG. It requires a divalent metal cation cofactor.

Reactions among these elements
1. Dihydroxyacetone phosphate + NADH => Glycerol 3-phosphate + NAD; catalyst: Glycerol-3-phosphate dehydrogenase [NAD(+)], cytoplasmic (Gpd1)
2. LysoPA(18:0/0:0) + Stearidonoyl-CoA => Coenzyme A + PA(18:0/18:4(6Z,9Z,12Z,15Z)); catalyst: 1-Acyl-sn-glycerol-3-phosphate acyltransferase epsilon

Proteins
Glycerol-3-phosphate dehydrogenase [NAD(+)], cytoplasmic (Gpd1, P13707); Glycerol-3-phosphate dehydrogenase [NAD(+)], cytoplasmic (Gpd1, Q5DTS5); 1-Acyl-sn-glycerol-3-phosphate acyltransferase epsilon (Agpat5, Q9D1E8); 1-acyl-sn-glycerol-3-phosphate acyltransferase epsilon (Agpat5, Q8CGN6); Phosphatidate cytidylyltransferase 2 (Cds2, Q99L43); Phosphatidate cytidylyltransferase 2 (Cds2, Q6NSU1); CDP-diacylglycerol--glycerol-3-phosphate 3-phosphatidyltransferase, mitochondrial (Pgs1, Q8BHF7); CDP-diacylglycerol--glycerol-3-phosphate 3-phosphatidyltransferase, mitochondrial (Pgs1, Q8R4R7); Phosphatidylglycerophosphatase and protein-tyrosine phosphatase 1 (Ptpmt1, Q66GT5); Phosphatidylglycerophosphatase and protein-tyrosine phosphatase 1 (Ptpmt1, Q9D622); Glycerol-3-phosphate acyltransferase; Cardiolipin synthase

Genes in the diagram
Gpam, Crls1

Metabolites
Coenzyme A; Cytidine monophosphate; Cytidine triphosphate; Dihydroxyacetone phosphate; Glycerol 3-phosphate; Heptadecanoyl-CoA; Hydrogen Ion; LysoPA(18:0/0:0); NAD; NADH; PA(18:0/18:4(6Z,9Z,12Z,15Z)); PG(16:0/16:0); Phosphate; Pyrophosphate; Stearidonoyl-CoA; Water

References
PMID 3027100, PMID 3755721, PMID 3015943, PMID 1721057, PMID 16682971, PMID 16141072